One subsystem of Staphylococcus aureus subsp. aureus MRSA252 SEED model (ModelSEED/ProjectNotebooks), a genome-scale metabolic model of Staphylococcus aureus subsp. aureus MRSA252: 3 reactions and 1 gene.

reaction | equation | compartment | EC | gene rule | PMID
1D-myo-Inositol 3-phosphate phosphahydrolase | H2O + Inositol 3-phosphate -> Phosphate + H+ + L-Inositol | cytosol | 3.1.3.25 | peg.1012 | -
myo-Inositol 1-phosphate phosphahydrolase | H2O + Inositol 1-phosphate -> Phosphate + H+ + L-Inositol | cytosol | 3.1.3.25 | peg.1012 | -
myo-Inositol 4-phosphate phosphahydrolase | H2O + Inositol 4-phosphate -> Phosphate + H+ + L-Inositol | cytosol | 3.1.3.25 | peg.1012 | -

Subsystem: Inositol catabolism